AGORA2 Staphylococcus epidermidis NIH06004: Glycolysis/gluconeogenesis
Organism: Staphylococcus epidermidis NIH06004
31 reactions and 57 genes.

1. alcohol dehydrogenase (ethanol), EC 1.1.1.1, 1.1.1.71
   Ethanol + Nicotinamide adenine dinucleotide ⇌ Acetaldehyde + proton + Nicotinamide adenine dinucleotide - reduced  (cytosol)
   Genes: (WP_001832329.1 or WP_001829310.1 or HMPREF1389_RS04885 or HMPREF1389_RS05480) or (WP_001832329.1 or HMPREF1389_RS04885 or WP_001829310.1 or HMPREF1389_RS05480)

2. Aldehyde Dehydrogenase (Acetaldehyde, NAD), EC 1.2.1.3, 1.2.1.5
   Acetaldehyde + Water + Nicotinamide adenine dinucleotide → Acetate + 2 proton + Nicotinamide adenine dinucleotide - reduced  (cytosol)
   Genes: HMPREF1389_RS01020 or EQW00_RS04095 or WP_002469543.1 or WP_002456688.1 or HMPREF1389_RS01585 or EQW00_RS04705

3. Acetyl Coenzyme A Synthetase, EC 6.2.1.1
   Acetate + ATP + Coenzyme A → Acetyl-CoA + AMP + Diphosphate  (cytosol)

4. pyruvate dehydrogenase (dihydrolipoamide) reversible, EC 2.3.1.12
   S-Acetyldihydrolipoamide + Coenzyme A ⇌ Acetyl-CoA + dihydrolipoamide  (cytosol)
   Genes: HMPREF1389_RS07100 or HMPREF1389_RS09755

5. pyruvate dehydrogenase (dihydrolipoamide dehydrogenase), EC 1.8.1.4
   dihydrolipoamide + Nicotinamide adenine dinucleotide → proton + lipoamide + Nicotinamide adenine dinucleotide - reduced  (cytosol)
   Genes: HMPREF1389_RS03495 or WP_002456011.1 or HMPREF1389_RS07105 or HMPREF1389_RS09740 or HMPREF1389_RS04815

6. Thiamin diphosphate carboxylase
   Acetaldehyde + Thiamine diphosphate ⇌ Hydroxy ethyl Thiamin diphosphate  (cytosol)
   Genes: (EQW00_RS01655 or HMPREF1389_RS10105) or (HMPREF1389_RS10105 or EQW00_RS01655)

7. aldehyde dehydrogenase D glyceraldehyde NAD
   D-Glyceraldehyde + Water + Nicotinamide adenine dinucleotide → D-glycerate + 2 proton + Nicotinamide adenine dinucleotide - reduced  (cytosol)
   Genes: HMPREF1389_RS01020 or EQW00_RS04095 or WP_002469543.1 or HMPREF1389_RS01585 or WP_002456688.1 or EQW00_RS04705

8. Enolase, EC 4.2.1.11
   D-Glycerate 2-phosphate ⇌ Water + Phosphoenolpyruvate  (cytosol)
   Genes: 1155134.3.1368_3.peg

9. Pyruvate Kinase, EC 2.7.1.40
   ADP + proton + Phosphoenolpyruvate → ATP + Pyruvate  (cytosol)
   Genes: 1155134.3.2000_36.peg

10. L-Lactate Dehydrogenase, EC 1.1.1.27
   L-lactate + Nicotinamide adenine dinucleotide ⇌ proton + Nicotinamide adenine dinucleotide - reduced + Pyruvate  (cytosol)
   Genes: (EQW00_RS01975 or HMPREF1389_RS10505) or (EQW00_RS01975 or HMPREF1389_RS10505)

11. Pyruvate,phosphate dikinase., EC 2.7.9.1
   ATP + hydrogenphosphate + Pyruvate → AMP + proton + Phosphoenolpyruvate + Diphosphate  (cytosol)
   Genes: HMPREF1389_RS10440 or WP_002505056.1

12. fructose-1-phosphate kinase, EC 2.7.1.56
   ATP + D-Fructose 1-phosphate → ADP + D-Fructose 1,6-bisphosphate + proton  (cytosol)
   Genes: (WP_001829786.1 or HMPREF1389_RS12135) and (HMPREF1389_RS05325 or pfkB)

13. Fructose-Bisphosphate Aldolase, EC 4.1.2.13
   D-Fructose 1,6-bisphosphate ⇌ Dihydroxyacetone phosphate + Glyceraldehyde 3-phosphate  (cytosol)
   Genes: 1155134.3.2297_5.peg or 1155134.3.382_4.peg

14. Triose-Phosphate Isomerase, EC 5.3.1.1
   Dihydroxyacetone phosphate ⇌ Glyceraldehyde 3-phosphate  (cytosol)
   Genes: 1155134.3.1370_45.peg

15. Glyceraldehyde-3-Phosphate Dehydrogenase, EC 1.2.1.12, 1.2.1.59
   Glyceraldehyde 3-phosphate + Nicotinamide adenine dinucleotide + hydrogenphosphate ⇌ 3-Phospho-D-glyceroyl phosphate + proton + Nicotinamide adenine dinucleotide - reduced  (cytosol)

16. Acylphosphatase, EC 3.6.1.7
   3-Phospho-D-glyceroyl phosphate + Water → 3-Phospho-D-glycerate + proton + hydrogenphosphate  (cytosol)
   Genes: HMPREF1389_RS04005

17. Phosphoglycerate Kinase, EC 2.7.2.3
   3-Phospho-D-glycerate + ATP ⇌ 3-Phospho-D-glyceroyl phosphate + ADP  (cytosol)
   Genes: 1155134.3.1371_30.peg

18. Diphosphoglyceromutase, EC 5.4.2.4
   3-Phospho-D-glyceroyl phosphate ⇌ 2,3-bisphosphonato-D-glycerate(5-) + proton  (cytosol)
   Genes: HMPREF1389_RS10970

19. D-Glyceraldehyde-3-phosphate:NADP+ oxidoreductase(phosphorylating), EC 1.2.1.13, 1.2.1.59
   Glyceraldehyde 3-phosphate + Nicotinamide adenine dinucleotide phosphate + hydrogenphosphate ⇌ 3-Phospho-D-glyceroyl phosphate + proton + Nicotinamide adenine dinucleotide phosphate - reduced  (cytosol)
   Genes: 1155134.3.1989_15.peg or 1155134.3.2183_12.peg

20. Phosphoglycerate Mutase, EC 5.4.2.1, 5.4.2.11, 5.4.2.12
   D-Glycerate 2-phosphate ⇌ 3-Phospho-D-glycerate  (cytosol)
   Genes: 1155134.3.1369_34.peg or 1155134.3.230_33.peg

21. Fructose-Bisphosphatase, EC 3.1.3.11
   D-Fructose 1,6-bisphosphate + Water → D-Fructose 6-phosphate + hydrogenphosphate  (cytosol)
   Genes: 1155134.3.296_9.peg

22. beta-D-Glucose 6-phosphate ketol-isomerase, EC 5.3.1.9
   beta-D-glucose 6-phosphate ⇌ D-Fructose 6-phosphate  (cytosol)
   Genes: HMPREF1389_RS00265 or EQW00_RS09345 or HMPREF1389_RS06190 or WP_002505084.1

23. Phosphofructokinase, EC 2.7.1.11
   ATP + D-Fructose 6-phosphate → ADP + D-Fructose 1,6-bisphosphate + proton  (cytosol)
   Genes: 1155134.3.2001_22.peg

24. Glucose-6-Phosphate Isomerase, EC 5.3.1.9
   D-Glucose 6-phosphate ⇌ D-Fructose 6-phosphate  (cytosol)
   Genes: 1155134.3.1272_27.peg or 1155134.3.2424_27.peg

25. aldose 1-epimerase (glucose), reversible, EC 5.1.3.3
   beta D-glucose ⇌ D-glucose  (cytosol)
   Genes: HMPREF1389_RS11530

26. Hexokinase (D-Glucose:ATP), EC 2.7.1.1, 2.7.1.2
   ATP + D-glucose → ADP + D-Glucose 6-phosphate + proton  (cytosol)
   Genes: HMPREF1389_RS03330 or EQW00_RS06515

27. alpha-D-Glucose 6-phosphate ketol-isomerase, EC 5.3.1.9
   D-Glucose 6-phosphate ⇌ beta-D-glucose 6-phosphate  (cytosol)
   Genes: EQW00_RS09345 or HMPREF1389_RS00265 or HMPREF1389_RS06190 or WP_002505084.1

28. Phosphoglucomutase, EC 5.4.2.2, 5.4.2.5, 5.4.2.8
   D-Glucose 1-phosphate ⇌ D-Glucose 6-phosphate  (cytosol)
   Genes: WP_002456673.1

29. ATPD-glucose 6-phosphotransferase, EC 2.7.1.1
   ATP + beta D-glucose → ADP + beta-D-glucose 6-phosphate + proton  (cytosol)
   Genes: EQW00_RS06515 or HMPREF1389_RS03330

30. 3-Phospho-D-erythronate hydro-lyase
   3-Phospho-D-erythronate ⇌ Water + Phosphoenol-4-deoxy-3-tetrulosonate  (cytosol)
   Genes: HMPREF1389_RS02220 or menC

31. Phosphofructokinase, EC 2.7.1.11
   ATP + D-Tagatose 6-phosphate → ADP + proton + D-Tagatose 1,6-biphosphate  (cytosol)
   Genes: ((WP_001829786.1 or HMPREF1389_RS12135) and (pfkB or HMPREF1389_RS05325)) or HMPREF1389_RS02650 or (HMPREF1389_RS04635 or EQW00_RS11005 or HMPREF1389_RS04630)

Genes: HMPREF1389_RS04005, WP_001832329.1, WP_001829310.1, HMPREF1389_RS04885, HMPREF1389_RS05480, HMPREF1389_RS01020, EQW00_RS04095, WP_002469543.1, WP_002456688.1, HMPREF1389_RS01585, EQW00_RS04705, HMPREF1389_RS10970, 1155134.3.1368_3.peg, 1155134.3.2297_5.peg, 1155134.3.382_4.peg, 1155134.3.296_9.peg, WP_001829786.1, HMPREF1389_RS12135, HMPREF1389_RS05325, pfkB, EQW00_RS09345, HMPREF1389_RS00265, HMPREF1389_RS06190, WP_002505084.1, HMPREF1389_RS11530, 1155134.3.1989_15.peg, 1155134.3.2183_12.peg, HMPREF1389_RS03330, EQW00_RS06515, EQW00_RS01975, HMPREF1389_RS10505, HMPREF1389_RS07100, HMPREF1389_RS09755, HMPREF1389_RS03495, WP_002456011.1, HMPREF1389_RS07105, HMPREF1389_RS09740, HMPREF1389_RS04815, HMPREF1389_RS02220, menC, 1155134.3.2001_22.peg, HMPREF1389_RS02650, HMPREF1389_RS04635, EQW00_RS11005, HMPREF1389_RS04630, 1155134.3.1272_27.peg, 1155134.3.2424_27.peg, 1155134.3.1371_30.peg, 1155134.3.1369_34.peg, 1155134.3.230_33.peg, WP_002456673.1, HMPREF1389_RS10440, WP_002505056.1, 1155134.3.2000_36.peg, EQW00_RS01655, HMPREF1389_RS10105, 1155134.3.1370_45.peg